Cardiolipin Biosynthesis CL(11:0/i-13:0/14:0/20:0) (PW188834)

Organism: Homo sapiens
Category: Metabolic

Reactions among these elements
1. Dihydroxyacetone phosphate + NADH => Glycerol 3-phosphate + NAD; enzyme: Glycerol-3-phosphate dehydrogenase [NAD(+)], cytoplasmic (GPD1)

Proteins
Glycerol-3-phosphate dehydrogenase [NAD(+)], cytoplasmic (GPD1, P21695); 1-Acyl-sn-glycerol-3-phosphate acyltransferase epsilon (AGPAT5, Q9NUQ2); Phosphatidate cytidylyltransferase 2 (CDS2, O95674); CDP-diacylglycerol--glycerol-3-phosphate 3-phosphatidyltransferase, mitochondrial (PGS1, Q32NB8); Phosphatidylglycerophosphatase and protein-tyrosine phosphatase 1 (PTPMT1, Q8WUK0); Cardiolipin synthase (CRLS1, Q9UJA2); Glycerol-3-phosphate acyltransferase

Genes in the diagram
GPAM

Metabolites
CDP-DG(14:0/20:0); Coenzyme A; Cytidine monophosphate; Cytidine triphosphate; Dihydroxyacetone phosphate; Glycerol 3-phosphate; Hydrogen Ion; Isotridecanoyl-CoA; NAD; NADH; PG(16:0/16:0); Phosphate; Pyrophosphate; Undecanoyl-CoA; Water

Summary
Cardiolipin (CL) is an important component of the inner mitochondrial membrane where it constitutes about 20% of the total lipid composition. It is essential for the optimal function of numerous enzymes that are involved in mitochondrial energy metabolism (Wikipedia). Cardiolipin biosynthesis occurs mainly in the mitochondria, but there also exists an alternative synthesis route for CDP-diacylglycerol that takes place in the endoplasmic reticulum. This second route may supplement this pathway. All membrane-localized enzymes are coloured dark green in the image. First, dihydroxyacetone phosphate (or glycerone phosphate) from glycolysis is used by the cytosolic enzyme glycerol-3-phosphate dehydrogenase [NAD(+)] to synthesize sn-glycerol 3-phosphate. Second, the mitochondrial outer membrane enzyme glycerol-3-phosphate acyltransferase esterifies an acyl-group to the sn-1 position of sn-glycerol 3-phosphate to form 1-acyl-sn-glycerol 3-phosphate (lysophosphatidic acid or LPA). Third, the enzyme 1-acyl-sn-glycerol-3-phosphate acyltransferase converts LPA into phosphatidic acid (PA or 1,2-diacyl-sn-glycerol 3-phosphate) by esterifying an acyl-group to the sn-2 position of the glycerol backbone. PA is then transferred to the inner mitochondrial membrane to continue cardiolipin synthesis. Fourth, magnesium-dependent phosphatidate cytidylyltransferase catalyzes the conversion of PA into CDP-diacylglycerol. Fifth, CDP-diacylglycerol--glycerol-3-phosphate 3-phosphatidyltransferase synthesizes phosphatidylglycerophosphate (PGP). Sixth, phosphatidylglycerophosphatase and protein-tyrosine phosphatase dephosphorylates PGP to form phosphatidylglycerol (PG). Last, cardiolipin synthase catalyzes the synthesis of cardiolipin by transferring a phosphatidyl group from a second CDP-diacylglycerol to PG. It requires a divalent metal cation cofactor.

References
PMID 16678169, PMID 21173190, PMID 22409430, PMID 18238778, PMID 16460752